noduleModel (diCenzo-Lab/011_2023_Soybean_FBA): bja00670
Organism: an organism or community that the file does not name
11 reactions and 8 genes.
The model file names no subsystems; reactions are grouped by the subsystem or pathway that their identifiers have in BiGG, VMH, KEGG or MetaCyc, so a group may be only a fragment of its pathway.

reaction | equation | compartment | EC | gene rule | PMID
Bacteroid_FTHFCL | Bacteroid_5fthf + Bacteroid_atp => Bacteroid_adp + Bacteroid_methf + Bacteroid_pi | cytosol | - | Bacteroid_blr1527 | -
Bacteroid_FOMETRi | Bacteroid_5fthf + Bacteroid_h <=> Bacteroid_h2o + Bacteroid_methf | cytosol | - | Bacteroid_blr5751 | -
Bacteroid_FTHFD | Bacteroid_10fthf + Bacteroid_h2o => Bacteroid_for + Bacteroid_h + Bacteroid_thf | cytosol | - | Bacteroid_bll5955 | -
Bacteroid_GARFTi | Bacteroid_10fthf + Bacteroid_gar <=> Bacteroid_fgam + Bacteroid_h + Bacteroid_thf | cytosol | - | Bacteroid_blr4126 | -
Bacteroid_METS | Bacteroid_5mthf + Bacteroid_hcys__L <=> Bacteroid_h + Bacteroid_met__L + Bacteroid_thf | cytosol | - | Bacteroid_bll1418 | -
Bacteroid_MTHFC | Bacteroid_h2o + Bacteroid_methf <=> Bacteroid_10fthf + Bacteroid_h | cytosol | - | Bacteroid_bll0549 | -
Bacteroid_AICART | Bacteroid_10fthf + Bacteroid_aicar <=> Bacteroid_fprica + Bacteroid_thf | cytosol | - | Bacteroid_blr0581 | -
Bacteroid_ATAT | Bacteroid_alpro + Bacteroid_thf => Bacteroid_dhlpro + Bacteroid_mlthf + Bacteroid_nh3 | cytosol | - | Bacteroid_blr5751 | -
Bacteroid_MTHFD | Bacteroid_mlthf + Bacteroid_nadp <=> Bacteroid_methf + Bacteroid_nadph | cytosol | - | Bacteroid_bll0549 | -
Bacteroid_GARFT2 | Bacteroid_gar + Bacteroid_h2o + Bacteroid_methf => Bacteroid_fgam + 2 Bacteroid_h + Bacteroid_thf | cytosol | - | Bacteroid_blr4126 | -
Bacteroid_TMDS | Bacteroid_dump + Bacteroid_mlthf => Bacteroid_dhf + Bacteroid_dtmp | cytosol | - | Bacteroid_bll6512 | -